Isoquinoline alkaloid biosynthesis in Streptomyces scabies (strain 87.22)
Subsystem of Path2Models BMID000000140210, a genome-scale metabolic model of Streptomyces scabies (strain 87.22). It holds 5 reactions and 11 genes.
The model assigns no subsystems; reactions are grouped by the KEGG pathway of their KEGG reaction, so a group may be only a fragment of its pathway. Arrows are two-way because the pipeline did not curate directions.

1. L-tyrosine:2-oxoglutarate aminotransferase, EC 2.6.1.1, 2.6.1.5, 2.6.1.57, 2.6.1.9
   2-oxoglutarate + L-tyrosine zwitterion <=> 3-(4-hydroxyphenyl)pyruvate + L-glutamate  (intracellular)
   Genes: SCAB_46391 or SCAB_68361 or SCAB_70801 or SCAB_87711
   KEGG R00734

2. L-Tyrosine:oxygen oxidoreductase (deaminating), EC 1.4.3.2
   H(+) + H2O + dioxygen + L-tyrosine zwitterion <=> H(+) + NH4(+) + 3-(4-hydroxyphenyl)pyruvate + hydrogen peroxide  (intracellular)
   Genes: SCAB_46391 or SCAB_68361 or SCAB_70801 or SCAB_87711
   KEGG R00729

3. 4-(2-Aminoethyl)-1,2-benzenediol:oxygen oxidoreductase(deaminating)(flavin-containing), EC 1.4.3.21, 1.4.3.4, 1.4.3.6, 1.4.9.2
   H2O + dopamine + dioxygen <=> 3,4-dihydroxyphenylacetaldehyde + NH4(+) + hydrogen peroxide  (intracellular)
   Genes: SCAB_0901 or SCAB_14921 or SCAB_2571
   KEGG R04300

4. Monophenol,L-dopa:oxygen oxidoreductase, EC 1.14.13.-, 1.14.18.1
   H2O + dopamine + NAD(+) <=> H(+) + NADH(2-) + dioxygen + tyramine  (intracellular)
   Genes: SCAB_59241 or SCAB_85681
   KEGG R02383

5. 1,2-Benzenediol:oxygen oxidoreductase, EC 1.10.3.1, 1.14.18.1
   dioxygen + 2 L-tyrosine zwitterion <=> 2 L-dopa zwitterion  (intracellular)
   Genes: SCAB_59241 or SCAB_85681 or MetaCyc_GJ76_5791_MONOMER or MetaCyc_GJ76_8388_MONOMER
   KEGG R00031, R00731